Histidine metabolism in an organism or community that the file does not name
Subsystem of iEC55989_1330 (pascalaldo/bigg_models_data), a genome-scale metabolic model of an organism or community that the file does not name. It holds 10 reactions and 9 genes.
The model file names no subsystems; reactions are grouped by the subsystem or pathway that their identifiers have in BiGG, VMH, KEGG or MetaCyc, so a group may be only a fragment of its pathway.

reaction | equation | compartment | EC | gene rule | PMID
phosphoribosylpyrophosphate synthetase | ATP + alpha-D-Ribose 5-phosphate <-> AMP + H+ + 5-Phospho-alpha-D-ribose 1-diphosphate | cytosol | 2.7.6.1 | EC55989_1303 | -
ATP phosphoribosyltransferase | ATP + 5-Phospho-alpha-D-ribose 1-diphosphate -> Diphosphate + 1-(5-Phosphoribosyl)-ATP | cytosol | 2.4.2.17 | EC55989_2278 | -
phosphoribosyl-ATP pyrophosphatase | H2O + 1-(5-Phosphoribosyl)-ATP -> H+ + Diphosphate + 1-(5-Phosphoribosyl)-AMP | cytosol | 3.6.1.31 | EC55989_2285 | -
phosphoribosyl-AMP cyclohydrolase | H2O + 1-(5-Phosphoribosyl)-AMP -> 1-(5-Phosphoribosyl)-5-[(5-phosphoribosylamino)methylideneamino]imidazole-4-carboxamide | cytosol | 3.5.4.19 | EC55989_2285 | -
1-(5-phosphoribosyl)-5-[(5-phosphoribosylamino)methylideneamino)imidazole-4-carboxamide isomerase | 1-(5-Phosphoribosyl)-5-[(5-phosphoribosylamino)methylideneamino]imidazole-4-carboxamide <-> 5-[(5-phospho-1-deoxyribulos-1-ylamino)methylideneamino]-1-(5-phosphoribosyl)imidazole-4-carboxamide | cytosol | 5.3.1.16 | EC55989_2283 | -
Imidazole-glycerol-3-phosphate synthase | L-Glutamine + 5-[(5-phospho-1-deoxyribulos-1-ylamino)methylideneamino]-1-(5-phosphoribosyl)imidazole-4-carboxamide -> 5-Amino-1-(5-Phospho-D-ribosyl)imidazole-4-carboxamide + D-erythro-1-(Imidazol-4-yl)glycerol 3-phosphate + L-Glutamate + H+ | cytosol | 2.4.2.-, 4.1.3.-, 4.3.2. | EC55989_2282 and EC55989_2284 | -
imidazoleglycerol-phosphate dehydratase | D-erythro-1-(Imidazol-4-yl)glycerol 3-phosphate -> H2O + 3-(Imidazol-4-yl)-2-oxopropyl phosphate | cytosol | 4.2.1.19 | EC55989_2281 | -
histidinol-phosphate transaminase | L-Glutamate + 3-(Imidazol-4-yl)-2-oxopropyl phosphate -> 2-Oxoglutarate + L-Histidinol phosphate | cytosol | 2.6.1.9 | EC55989_2280 | -
histidinol-phosphatase | H2O + L-Histidinol phosphate -> L-Histidinol + Phosphate | cytosol | 3.1.3.15 | EC55989_2281 | -
histidinol dehydrogenase | H2O + L-Histidinol + 2 NAD+ -> 3 H+ + L-Histidine + 2 NADH | cytosol | 1.1.1.23 | EC55989_2279 | -

Genes: EC55989_2278, EC55989_2279, EC55989_2281, EC55989_2280, EC55989_2282, EC55989_2284, EC55989_2285, EC55989_2283, EC55989_1303